411485.10 (emmamglass/ProbioticsAndWomensHealth): D-Glutamine and D-glutamate metabolism
Organism: Faecalibacterium prausnitzii M21/2
3 reactions and 3 genes.
The model file names no subsystems; reactions are grouped by the subsystem or pathway that their identifiers have in BiGG, VMH, KEGG or MetaCyc, so a group may be only a fragment of its pathway.
The model names genes by KEGG entries, such as fpa:FPR_13640. These are probably homologs, not this organism's own genes.

1. UDP-N-acetylmuramate:L-alanine ligase (ADP-forming) (rxn02286_c), EC 6.3.2.8
   ATP + L-Alanine + UDP-MurNAc → ADP + Phosphate + H+ + UDP-N-acetylmuramoyl-L-alanine  (cytosol)
   Genes: fpa:FPR_13640

2. UDP-N-acetylmuramoyl-L-alanine:D-glutamate ligase(ADP-forming) (rxn02008_c), EC 6.3.2.9
   UDP-N-acetylmuramoyl-L-alanine + D-Glutamate + ATP → UDP-N-acetylmuramoyl-L-alanyl-D-glutamate + ADP + Phosphate + H+  (cytosol)
   Genes: fpa:FPR_29440

3. Glutamate Racemase (rxn00193_c), EC 5.1.1.3
   L-Glutamate ⇌ D-Glutamate  (cytosol)
   Genes: fpa:FPR_16570

Genes: fpa:FPR_29440, fpa:FPR_13640, fpa:FPR_16570